# Lipoic acid metabolism - Streptomyces sp. NEAU-S7GS2
KEGG pathway stne00785
Organism: Streptomyces sp. NEAU-S7GS2 (Prokaryotes > Bacteria > Actinomycetota > Kitasatosporales)
The steps and any description are KEGG's general ones. This genome's genes are matched to them by orthology.
Only part of this genome's gene assignments is listed here.
Class: Metabolism > Metabolism of cofactors and vitamins

## Reactions
* [Dihydrolipoyllysine-residue acetyltransferase] S-acetyldihydrolipoyllysine => Acetyl-CoA + Enzyme N6-(dihydrolipoyl)lysine. Acetyl-CoA + Enzyme N6-(dihydrolipoyl)lysine <=> CoA + [Dihydrolipoyllysine-residue acetyltransferase] S-acetyldihydrolipoyllysine (R02569, EC 2.3.1.12). Catalysed by pyruvate dehydrogenase E2 component (dihydrolipoyllysine-residue acetyltransferase): sucB (DKG71_12575).
* [Protein]-S8-aminomethyldihydrolipoyllysine + Tetrahydrofolate <=> Dihydrolipoylprotein + 5,10-Methylenetetrahydrofolate + Ammonia (R04125, EC 2.1.2.10). Catalysed by glycine cleavage system T protein (aminomethyltransferase): gcvT (DKG71_28840).
* Links Thiamin diphosphate + 3-Methyl-2-oxobutanoic acid and 2-Methyl-1-hydroxypropyl-ThPP. 3-Methyl-2-oxobutanoic acid + Thiamin diphosphate <=> 2-Methyl-1-hydroxypropyl-ThPP + CO2 (R07599, EC 1.2.4.4). Catalysed by 2-oxoisovalerate dehydrogenase E1 component subunit alpha: pdhA (DKG71_20915), pdhA (DKG71_20980).
* Links 2-Methyl-1-hydroxypropyl-ThPP + Enzyme N6-(lipoyl)lysine and Thiamin diphosphate + [Dihydrolipoyllysine-residue (2-methylpropanoyl)transferase] S-(2-methylpropanoyl)dihydrolipoyllysine. 2-Methyl-1-hydroxypropyl-ThPP + Enzyme N6-(lipoyl)lysine <=> [Dihydrolipoyllysine-residue (2-methylpropanoyl)transferase] S-(2-methylpropanoyl)dihydrolipoyllysine + Thiamin diphosphate (R07600, EC 1.2.4.4). Catalysed by 2-oxoisovalerate dehydrogenase E1 component subunit alpha: pdhA.
* Links Thiamin diphosphate + 4-Methyl-2-oxopentanoate and 3-Methyl-1-hydroxybutyl-ThPP. 4-Methyl-2-oxopentanoate + Thiamin diphosphate <=> 3-Methyl-1-hydroxybutyl-ThPP + CO2 (R07601, EC 1.2.4.4). Catalysed by 2-oxoisovalerate dehydrogenase E1 component subunit alpha: pdhA.
* Links 3-Methyl-1-hydroxybutyl-ThPP + Enzyme N6-(lipoyl)lysine and Thiamin diphosphate + [Dihydrolipoyllysine-residue (2-methylpropanoyl)transferase] S-(3-methylbutanoyl)dihydrolipoyllysine. 3-Methyl-1-hydroxybutyl-ThPP + Enzyme N6-(lipoyl)lysine <=> [Dihydrolipoyllysine-residue (2-methylpropanoyl)transferase] S-(3-methylbutanoyl)dihydrolipoyllysine + Thiamin diphosphate (R07602, EC 1.2.4.4). Catalysed by 2-oxoisovalerate dehydrogenase E1 component subunit alpha: pdhA.
* Links Thiamin diphosphate + (S)-3-Methyl-2-oxopentanoic acid and 2-Methyl-1-hydroxybutyl-ThPP. (S)-3-Methyl-2-oxopentanoic acid + Thiamin diphosphate <=> 2-Methyl-1-hydroxybutyl-ThPP + CO2 (R07603, EC 1.2.4.4). Catalysed by 2-oxoisovalerate dehydrogenase E1 component subunit alpha: pdhA.
* Links 2-Methyl-1-hydroxybutyl-ThPP + Enzyme N6-(lipoyl)lysine and Thiamin diphosphate + [Dihydrolipoyllysine-residue (2-methylpropanoyl)transferase] S-(2-methylbutanoyl)dihydrolipoyllysine. 2-Methyl-1-hydroxybutyl-ThPP + Enzyme N6-(lipoyl)lysine <=> [Dihydrolipoyllysine-residue (2-methylpropanoyl)transferase] S-(2-methylbutanoyl)dihydrolipoyllysine + Thiamin diphosphate (R07604, EC 1.2.4.4). Catalysed by 2-oxoisovalerate dehydrogenase E1 component subunit alpha: pdhA.
